# De Novo Triacylglycerol Biosynthesis TG(20:0/12:0/18:0) (SMP0108297, PW109339)

Organism: Bos taurus
Category: Metabolic
Propagated by homology from PW027086

## Description
A triglyceride (TG, triacylglycerol, TAG, or triacylglyceride) is an ester derived from glycerol and three fatty acids. Triglycerides are the main constituents of body fat in humans and other animals, as well as vegetable fat. They are also present in the blood to enable the bidirectional transference of adipose fat and blood glucose from the liver, and are a major component of human skin oils (Wikipedia). De novo biosynthesis of triglycerides is also known as the phosphatidic acid pathway, and it is mainly associated with the liver and adipose tissue. All membrane-localized enzymes are coloured dark green in the image. First, dihydroxyacetone phosphate (or glycerone phosphate) from glycolysis is used by the cytosolic enzyme glycerol-3-phosphate dehydrogenase [NAD(+)] to synthesize sn-glycerol 3-phosphate. Second, the mitochondrial outer membrane enzyme glycerol-3-phosphate acyltransferase esterifies an acyl-group to the sn-1 position of sn-glycerol 3-phosphate to form 1-acyl-sn-glycerol 3-phosphate (lysophosphatidic acid or LPA). The next three steps are localized to the endoplasmic reticulum membrane. The enzyme 1-acyl-sn-glycerol-3-phosphate acyltransferase converts LPA into phosphatidic acid (1,2-diacyl-sn-glycerol 3-phosphate) by esterifying an acyl-group to the sn-2 position of the glycerol backbone. Next, magnesium-dependent phosphatidate phosphatase catalyzes the conversion of phosphatidic acid into diacylglycerol. Last, the enzyme diacylglycerol O-acyltransferase synthesizes triacylglycerol from diacylglycerol and a fatty acyl-CoA.

## Proteins
Glycerol-3-phosphate dehydrogenase [NAD(+)], cytoplasmic (GPD1, Q5EA88); Dihydroxyacetone phosphate acyltransferase (GNPAT, A4IF87); Lipin 1 (LPIN1, E1BPE8); Diacylglycerol O-acyltransferase 1 (DGAT1, Q8MK44); 1-acyl-sn-glycerol-3-phosphate acyltransferase alpha (AGPAT1, Q95JH2)

## Metabolites
Coenzyme A; DG(20:0/12:0/0:0); Dihydroxyacetone phosphate; Eicosanoyl-CoA; Glycerol 3-phosphate; Hydrogen Ion; LPA(20:0/0:0); Lauroyl-CoA; NAD; NADH; PA(20:0/12:0); Phosphate; Stearoyl-CoA; TG(20:0/12:0/18:0); Water

## Steps
1. NADH + Dihydroxyacetone phosphate + Hydrogen Ion => NAD + Glycerol 3-phosphate; catalyst: Glycerol-3-phosphate dehydrogenase [NAD(+)], cytoplasmic (GPD1)
2. Eicosanoyl-CoA + Glycerol 3-phosphate => Coenzyme A + LPA(20:0/0:0); catalyst: Dihydroxyacetone phosphate acyltransferase (GNPAT)
3. Transport: LPA(20:0/0:0) [Mitochondrial Outer Membrane] => LPA(20:0/0:0) [Endoplasmic Reticulum Membrane]
4. LPA(20:0/0:0) + Lauroyl-CoA => Coenzyme A + PA(20:0/12:0); catalyst: 1-acyl-sn-glycerol-3-phosphate acyltransferase alpha (AGPAT1)
5. Water + PA(20:0/12:0) => DG(20:0/12:0/0:0) + Phosphate; catalyst: Lipin 1 (LPIN1)
6. Stearoyl-CoA + DG(20:0/12:0/0:0) => Coenzyme A + TG(20:0/12:0/18:0); catalyst: Diacylglycerol O-acyltransferase 1 (DGAT1)

## Linked pathways
Glycolysis via Dihydroxyacetone phosphate

## References
PMID 8944226